AGORA2 Blautia nov ERR2230116: Pentose and glucuronate interconversions
Organism: Blautia nov ERR2230116
6 reactions and 6 genes.

1. L-arabinitol:NADP oxidoreductase (ABTOXy), EC 1.1.1.21
   L-arabinitol + NADP+ ⇌ L-arabinose + H+ + NADPH  (cytosol)
   Genes: ERR2230116.contigs.RAST.CDS.2462

2. L-arabinose isomerase (ARAI), EC 5.3.1.4
   L-arabinose ⇌ L-Ribulose  (cytosol)
   Genes: ERR2230116.contigs.RAST.CDS.2487

3. Lacaldehyde reductase (R-propane-1,2-diol forming), NADPH (LCARRy), EC 1.1.1.21
   H+ + (R)-lactaldehyde + NADPH ⇌ (R)-propane-1,2-diol + NADP+  (cytosol)
   Genes: ERR2230116.contigs.RAST.CDS.2630

4. Mannonate oxidoreductase (MANAO), EC 1.1.1.57
   D-Mannonate + NAD+ ⇌ D-Fructuronate + H+ + NADH  (cytosol)
   Genes: ERR2230116.contigs.RAST.CDS.749

5. L-ribulose-phosphate 4-epimerase (RBP4E), EC 5.1.3.4
   L-Ribulose 5-phosphate ⇌ D-xylulose 5-phosphate(2-)  (cytosol)
   Genes: ERR2230116.contigs.RAST.CDS.625

6. Rhamnulokinase (RMK2), EC 2.7.1.5
   ATP + L-xylulose ⇌ ADP + H+ + L-Xylulose 1-phosphate  (cytosol)
   Genes: ERR2230116.contigs.RAST.CDS.2272